finalNodulatedPlant_amide (diCenzo-Lab/011_2023_Soybean_FBA): bja00030
Organism: an organism or community that the file does not name
3 reactions and 2 genes.
The model file names no subsystems; reactions are grouped by the subsystem or pathway that their identifiers have in BiGG, VMH, KEGG or MetaCyc, so a group may be only a fragment of its pathway.

- Bacteroid g6p A <=> Bacteroid g6p B in the cytosol. Bacteroid_G6PI, encoded by Bacteroid_blr6758.
- Bacteroid_g3p + Bacteroid_s7p <=> Bacteroid_e4p + Bacteroid f6p B in the cytosol. Bacteroid_TALA, encoded by Bacteroid_blr6758.
- Bacteroid f6p B + Bacteroid_g3p <=> Bacteroid_e4p + 2 Bacteroid_h + Bacteroid xu5p D in the cytosol. Bacteroid_TKT2h, encoded by Bacteroid_blr2169.

Genes: Bacteroid_blr6758, Bacteroid_blr2169